Cardiolipin Biosynthesis CL(20:2(11Z,14Z)/18:1(9Z)/16:0/16:0) (SMP0240510, PW242260)

Organism: Homo sapiens
Category: Metabolite Pathway / Metabolic

Summary
Cardiolipin (CL) is an important component of the inner mitochondrial membrane where it constitutes about 20% of the total lipid composition. It is essential for the optimal function of numerous enzymes that are involved in mitochondrial energy metabolism (Wikipedia). Cardiolipin biosynthesis occurs mainly in the mitochondria, but there also exists an alternative synthesis route for CDP-diacylglycerol that takes place in the endoplasmic reticulum. This second route may supplement this pathway. All membrane-localized enzymes are coloured dark green in the image. First, dihydroxyacetone phosphate (or glycerone phosphate) from glycolysis is used by the cytosolic enzyme glycerol-3-phosphate dehydrogenase [NAD(+)] to synthesize sn-glycerol 3-phosphate. Second, the mitochondrial outer membrane enzyme glycerol-3-phosphate acyltransferase esterifies an acyl-group to the sn-1 position of sn-glycerol 3-phosphate to form 1-acyl-sn-glycerol 3-phosphate (lysophosphatidic acid or LPA). Third, the enzyme 1-acyl-sn-glycerol-3-phosphate acyltransferase converts LPA into phosphatidic acid (PA or 1,2-diacyl-sn-glycerol 3-phosphate) by esterifying an acyl-group to the sn-2 position of the glycerol backbone. PA is then transferred to the inner mitochondrial membrane to continue cardiolipin synthesis. Fourth, magnesium-dependent phosphatidate cytidylyltransferase catalyzes the conversion of PA into CDP-diacylglycerol. Fifth, CDP-diacylglycerol--glycerol-3-phosphate 3-phosphatidyltransferase synthesizes phosphatidylglycerophosphate (PGP). Sixth, phosphatidylglycerophosphatase and protein-tyrosine phosphatase dephosphorylates PGP to form phosphatidylglycerol (PG). Last, cardiolipin synthase catalyzes the synthesis of cardiolipin by transferring a phosphatidyl group from a second CDP-diacylglycerol to PG. It requires a divalent metal cation cofactor.

Reactions among these elements
1. Dihydroxyacetone phosphate + NADH => Glycerol 3-phosphate + NAD; catalysed by Glycerol-3-phosphate dehydrogenase [NAD(+)], cytoplasmic (GPD1)
2. Eicosadienoyl-CoA + Glycerol 3-phosphate => Coenzyme A + LysoPA(20:2(11Z,14Z)/0:0); catalysed by Glycerol-3-phosphate acyltransferase (GPAM)

Proteins
Glycerol-3-phosphate dehydrogenase [NAD(+)], cytoplasmic (GPD1, P21695); 1-Acyl-sn-glycerol-3-phosphate acyltransferase epsilon (AGPAT5, Q9NUQ2); Phosphatidate cytidylyltransferase 2 (CDS2, O95674); CDP-diacylglycerol--glycerol-3-phosphate 3-phosphatidyltransferase, mitochondrial (PGS1, Q32NB8); Phosphatidylglycerophosphatase and protein-tyrosine phosphatase 1 (PTPMT1, Q8WUK0); Cardiolipin synthase (CRLS1, Q9UJA2); Glycerol-3-phosphate acyltransferase

Genes in the diagram
GPAM

Metabolites
CDP-DG(16:0/16:0); Coenzyme A; Cytidine monophosphate; Cytidine triphosphate; Dihydroxyacetone phosphate; Eicosadienoyl-CoA; Glycerol 3-phosphate; Hydrogen Ion; LysoPA(20:2(11Z,14Z)/0:0); NAD; NADH; Oleoyl-CoA; PA(20:2(11Z,14Z)/18:1(9Z)); PG(16:0/16:0); Phosphate; Pyrophosphate; Water

References
PMID 16678169, PMID 21173190, PMID 22409430, PMID 16460752, PMID 24549054, PMID 7772607, PMID 14702039, PMID 17974005